Cardiolipin Biosynthesis CL(i-12:0/i-13:0/a-15:0/a-21:0) (SMP0051426, PW052334)

Organism: Homo sapiens
Category: Disease

Summary:
Cardiolipin (CL) is an important component of the inner mitochondrial membrane where it constitutes about 20% of the total lipid composition. It is essential for the optimal function of numerous enzymes that are involved in mitochondrial energy metabolism. (Wikipedia) Cardiolipin biosynthesis occurs mainly in the mitochondria, but there also exists an alternative synthesis route for CDP-diacylglycerol that takes place in the endoplasmic reticulum. This second route may supplement this pathway. All membrane-localized enzymes are coloured dark green in the image. First, dihydroxyacetone phosphate (or glycerone phosphate) from glycolysis is used by the cytosolic enzyme glycerol-3-phosphate dehydrogenase [NAD(+)] to synthesize sn-glycerol 3-phosphate. Second, the mitochondrial outer membrane enzyme glycerol-3-phosphate acyltransferase esterifies an acyl-group to the sn-1 position of sn-glycerol 3-phosphate to form 1-acyl-sn-glycerol 3-phosphate (lysophosphatidic acid or LPA). Third, the enzyme 1-acyl-sn-glycerol-3-phosphate acyltransferase converts LPA into phosphatidic acid (PA or 1,2-diacyl-sn-glycerol 3-phosphate) by esterifying an acyl-group to the sn-2 position of the glycerol backbone. PA is then transferred to the inner mitochondrial membrane to continue cardiolipin synthesis. Fourth, magnesium-dependent phosphatidate cytidylyltransferase catalyzes the conversion of PA into CDP-diacylglycerol. Fifth, CDP-diacylglycerol--glycerol-3-phosphate 3-phosphatidyltransferase synthesizes phosphatidylglycerophosphate (PGP). Sixth, phosphatidylglycerophosphatase and protein-tyrosine phosphatase dephosphorylates PGP to form phosphatidylglycerol (PG). Last, cardiolipin synthase catalyzes the synthesis of cardiolipin by transferring a phosphatidyl group from a second CDP-diacylglycerol to PG. It requires a divalent metal cation cofactor. Newly synthesized cardiolipins undergo remodeling, a process carried out by the enzyme tafazzin. A mutated tafazzin gene disrupts this post-synthetic remodeling and causes Barth syndrome (BTHS), an X-linked human disease (PMID: 16973164). BTHS patients seem to lack acyl specificity and consequently, many potential cardiolipin species can exist (PMID: 16226238).

Reactions and transport:
1. NADH + Dihydroxyacetone phosphate + Hydrogen Ion => NAD + Glycerol 3-phosphate; enzyme: Glycerol-3-phosphate dehydrogenase [NAD(+)], cytoplasmic (GPD1)
2. Isododecanoyl-CoA + Glycerol 3-phosphate => Coenzyme A + LPA(i-12:0/0:0); enzyme: Glycerol-3-phosphate acyltransferase 1, mitochondrial (GPAM)
3. LPA(i-12:0/0:0) + Isotridecanoyl-CoA => PA(i-12:0/i-13:0) + Coenzyme A; enzyme: 1-acyl-sn-glycerol-3-phosphate acyltransferase epsilon (AGPAT5)
4. PA(i-12:0/i-13:0) + Cytidine triphosphate => Pyrophosphate + CDP-DG(i-12:0/i-13:0); enzyme: Phosphatidate cytidylyltransferase 2 (CDS2); EC 2.7.7.41
5. CDP-DG(i-12:0/i-13:0) + Glycerol 3-phosphate => Cytidine monophosphate + PGP(i-12:0/i-13:0); enzyme: CDP-diacylglycerol--glycerol-3-phosphate 3-phosphatidyltransferase, mitochondrial (PGS1); EC 2.7.8.5
6. Water + PGP(i-12:0/i-13:0) => PG(i-12:0/i-13:0) + Phosphate; enzyme: Phosphatidylglycerophosphatase and protein-tyrosine phosphatase 1 (PTPMT1)
7. CDP-DG(a-15:0/a-21:0) + PG(i-12:0/i-13:0) => Cytidine monophosphate + CL(i-12:0/i-13:0/a-15:0/a-21:0); enzyme: Cardiolipin synthase (CRLS1)

Linked pathways:
Glycolysis via Dihydroxyacetone phosphate

Proteins:
Phosphatidate cytidylyltransferase 2 (CDS2, O95674); Cardiolipin synthase (CRLS1, Q9UJA2); CDP-diacylglycerol--glycerol-3-phosphate 3-phosphatidyltransferase, mitochondrial (PGS1, Q32NB8); Glycerol-3-phosphate acyltransferase 1, mitochondrial (GPAM, Q9HCL2); Glycerol-3-phosphate dehydrogenase [NAD(+)], cytoplasmic (GPD1, P21695); Phosphatidylglycerophosphatase and protein-tyrosine phosphatase 1 (PTPMT1, Q8WUK0); 1-acyl-sn-glycerol-3-phosphate acyltransferase epsilon (AGPAT5, Q9NUQ2)

Metabolites:
CDP-DG(a-15:0/a-21:0); CDP-DG(i-12:0/i-13:0); CL(i-12:0/i-13:0/a-15:0/a-21:0); Coenzyme A; Cytidine monophosphate; Cytidine triphosphate; Dihydroxyacetone phosphate; Glycerol 3-phosphate; Hydrogen Ion; Isododecanoyl-CoA; Isotridecanoyl-CoA; LPA(i-12:0/0:0); NAD; NADH; PA(i-12:0/i-13:0); PG(i-12:0/i-13:0); PGP(i-12:0/i-13:0); Phosphate; Pyrophosphate; Water

References:
PMID 16678169, PMID 21173190, PMID 22409430, PMID 18238778, PMID 16460752, PMID 24549054, PMID 7772607, PMID 14702039, PMID 17974005